FA synthesis - cytosolic in Homo sapiens
Subsystem of S1SBMLmodel (Benjamin-Reyes-S/MitoCore-curation-workflow), a genome-scale metabolic model of Homo sapiens. It holds 32 reactions and 3 genes.

- ATP + HCO3- + Acetyl-CoA => H + ADP + Orthophosphate + Malonyl-CoA in the cytosol. ACCOAC ATP + Acetyl-CoA + HCO3- --> ADP + Orthophosphate + Malonyl-CoA (EC 6.4.1.2), encoded by ACACA or ACACB.
- Malonyl-CoA + acyl carrier protein <=> CoA + Malonyl-[acyl-carrier protein] in the cytosol. MCOATA Malonyl-CoA + Acyl-carrier protein --> CoA + Malonyl-[acyl-carrier protein] (EC 2.3.1.39), encoded by FASN.
- H + Acetyl-ACP + Malonyl-[acyl-carrier protein] => CO2 + acyl carrier protein + Acetoacetyl-ACP in the cytosol. r0678 Acetyl-[acyl-carrier protein] + Malonyl-[acyl-carrier protein] --> Acetoacetyl-[acp] + CO2 + Acyl-carrier protein (EC 2.3.1.85), encoded by FASN.
- Acetyl-CoA + acyl carrier protein => CoA + Acetyl-ACP in the cytosol. ACOATA Acetyl-CoA + Acyl-carrier protein --> CoA + Acetyl-[acyl-carrier protein] (EC 2.3.1.38), encoded by FASN.
- NADP + (R)-3-Hydroxybutanoyl-ACP <=> H + NADPH + Acetoacetyl-ACP in the cytosol. r0691 (3R)-3-Hydroxybutanoyl-[acyl-carrier protein] + NADP+ --> Acetoacetyl-[acp] + NADPH + H+ (EC 2.3.1.85), encoded by FASN.
- H + Malonyl-[acyl-carrier protein] + Butyryl-ACP => CO2 + acyl carrier protein + 3-Oxohexanoyl-ACP in the cytosol. r0760 Butyryl-[acp] + Malonyl-[acyl-carrier protein] --> 3-Oxohexanoyl-[acp] + CO2 + Acyl-carrier protein (EC 2.3.1.85), encoded by FASN.
- NADP + D-3-Hydroxyhexanoyl-ACP <=> H + NADPH + 3-Oxohexanoyl-ACP in the cytosol. r0761 (R)-3-Hydroxyhexanoyl-[acp] + NADP+ --> 3-Oxohexanoyl-[acp] + NADPH + H+ (EC 2.3.1.85), encoded by FASN.
- H + Malonyl-[acyl-carrier protein] + Hexanoyl-ACP => CO2 + acyl carrier protein + 3-Oxooctanoyl-ACP in the cytosol. r0764 Hexanoyl-[acp] + Malonyl-[acyl-carrier protein] --> 3-Oxooctanoyl-[acp] + CO2 + Acyl-carrier protein (EC 2.3.1.85), encoded by FASN.
- NADP + (R)-3-Hydroxyoctanoyl-ACP <=> H + NADPH + 3-Oxooctanoyl-ACP in the cytosol. r0694 (3R)-3-Hydroxyoctanoyl-[acyl-carrier protein] + NADP+ --> 3-Oxooctanoyl-[acp] + NADPH + H+ (EC 2.3.1.85), encoded by FASN.
- H + Malonyl-[acyl-carrier protein] + Octanoyl-ACP => CO2 + acyl carrier protein + 3-Oxodecanoyl-ACP in the cytosol. r0766 Octanoyl-[acp] + Malonyl-[acyl-carrier protein] --> 3-Oxodecanoyl-[acp] + CO2 + Acyl-carrier protein (EC 2.3.1.85), encoded by FASN.
- NADP + (R)-3-Hydroxydecanoyl-ACP <=> H + NADPH + 3-Oxodecanoyl-ACP in the cytosol. r0692 (3R)-3-Hydroxydecanoyl-[acyl-carrier protein] + NADP+ --> 3-Oxodecanoyl-[acp] + NADPH (EC 2.3.1.85), encoded by FASN.
- H + Malonyl-[acyl-carrier protein] + Decanoyl-ACP => CO2 + acyl carrier protein + 3-Oxododecanoyl-ACP in the cytosol. r0768 Decanoyl-[acp] + Malonyl-[acyl-carrier protein] --> 3-Oxododecanoyl-[acp] + CO2 + Acyl-carrier protein (EC 2.3.1.85), encoded by FASN.
- NADP + D-3-Hydroxydodecanoyl-ACP <=> H + NADPH + 3-Oxododecanoyl-ACP in the cytosol. r0769 (R)-3-Hydroxydodecanoyl-[acp] + NADP+ --> 3-Oxododecanoyl-[acp] + NADPH + H+ (EC 2.3.1.85), encoded by FASN.
- H + Dodecanoyl-ACP + Malonyl-[acyl-carrier protein] => CO2 + acyl carrier protein + 3-Oxotetradecanoyl-ACP in the cytosol. r0713 Dodecanoyl-[acyl-carrier protein] + Malonyl-[acyl-carrier protein] --> 3-Oxotetradecanoyl-[acp] + CO2 + Acyl-carrier protein (EC 2.3.1.85), encoded by FASN.
- NADP + (R)-3-Hydroxytetradecanoyl-ACP <=> NADPH + 3-Oxotetradecanoyl-ACP in the cytosol. r0701 (3R)-3-Hydroxytetradecanoyl-[acyl-carrier protein] + NADP+ --> 3-Oxotetradecanoyl-[acp] + NADPH + H+ (EC 2.3.1.85), encoded by FASN.
- H + Myristoyl-ACP + Malonyl-[acyl-carrier protein] => CO2 + acyl carrier protein + 3-Oxohexadecanoyl-ACP in the cytosol. r0772 Tetradecanoyl-[acp] + Malonyl-[acyl-carrier protein] --> 3-Oxohexadecanoyl-[acp] + CO2 + Acyl-carrier protein (EC 2.3.1.85), encoded by FASN.
- NADP + (R)-3-Hydroxypalmitoyl-ACP <=> H + NADPH + 3-Oxohexadecanoyl-ACP in the cytosol. r0696 (3R)-3-Hydroxypalmitoyl-[acyl-carrier protein] + NADP+ --> 3-Oxohexadecanoyl-[acp] + NADPH + H+ (EC 2.3.1.85), encoded by FASN.
- (R)-3-Hydroxybutanoyl-ACP <=> H2O + But-2-enoyl-ACP in the cytosol. r0681 3R)-3-Hydroxybutanoyl-[acyl-carrier protein] --> But-2-enoyl-[acyl-carrier protein] + H2O (EC 2.3.1.85), encoded by FASN.
- NADP + Butyryl-ACP <=> H + NADPH + But-2-enoyl-ACP in the cytosol. r0682 Butyryl-[acp] + NADP+ --> But-2-enoyl-[acyl-carrier protein] + NADPH + H+ (EC 2.3.1.85), encoded by FASN.
- D-3-Hydroxyhexanoyl-ACP <=> H2O + (2E)-Hexenoyl-ACP in the cytosol. r0762 (R)-3-Hydroxyhexanoyl-[acp] --> trans-Hex-2-enoyl-[acp] + H2O (EC 2.3.1.85), encoded by FASN.
- NADP + Hexanoyl-ACP <=> H + NADPH + (2E)-Hexenoyl-ACP in the cytosol. r0763 Hexanoyl-[acp] + NADP+ --> trans-Hex-2-enoyl-[acp] + NADPH + H+ (EC 2.3.1.85), encoded by FASN.
- (R)-3-Hydroxyoctanoyl-ACP <=> H2O + (2E)-Octenoyl-ACP in the cytosol. r0695 (3R)-3-Hydroxyoctanoyl-[acyl-carrier protein] --> trans-Oct-2-enoyl-[acp] + H2O (EC 2.3.1.85), encoded by FASN.
- NADP + Octanoyl-ACP <=> H + NADPH + (2E)-Octenoyl-ACP in the cytosol. r0765 Octanoyl-[acp] + NADP+ --> trans-Oct-2-enoyl-[acp] + NADPH + H+ (EC 2.3.1.85), encoded by FASN.
- (R)-3-Hydroxydecanoyl-ACP <=> H2O + (2E)-Decenoyl-ACP in the cytosol. r0693 (3R)-3-Hydroxydecanoyl-[acyl-carrier protein] --> trans-Dec-2-enoyl-[acp] + H2O (EC 2.3.1.85), encoded by FASN.
- NADP + Decanoyl-ACP <=> H + NADPH + (2E)-Decenoyl-ACP in the cytosol. r0767 Decanoyl-[acp] + NADP+ --> trans-Dec-2-enoyl-[acp] + NADPH + H+ (EC 2.3.1.85), encoded by FASN.
- D-3-Hydroxydodecanoyl-ACP <=> H2O + (2E)-Dodecenoyl-ACP in the cytosol. r0770 (R)-3-Hydroxydodecanoyl-[acp] --> trans-Dodec-2-enoyl-[acp] + H2O (EC 2.3.1.85), encoded by FASN.
- NADP + Dodecanoyl-ACP <=> H + NADPH + (2E)-Dodecenoyl-ACP in the cytosol. r0712 Dodecanoyl-[acyl-carrier protein] + NADP+ --> trans-Dodec-2-enoyl-[acp] + NADPH + H+ (EC 2.3.1.85), encoded by FASN.
- (R)-3-Hydroxytetradecanoyl-ACP <=> H2O + (2E)-Tetradecenoyl-ACP in the cytosol. r0702 (3R)-3-Hydroxytetradecanoyl-[acyl-carrier protein] --> trans-Tetradec-2-enoyl-[acp] + H2O (EC 2.3.1.85), encoded by FASN.
- NADP + Myristoyl-ACP <=> H + NADPH + (2E)-Tetradecenoyl-ACP in the cytosol. r0771 Tetradecanoyl-[acp] + NADP+ --> trans-Tetradec-2-enoyl-[acp] + NADPH + H+ (EC 2.3.1.85), encoded by FASN.
- (R)-3-Hydroxypalmitoyl-ACP <=> H2O + (2E)-Hexadecenoyl-ACP in the cytosol. r0697 (3R)-3-Hydroxypalmitoyl-[acyl-carrier protein] --> trans-Hexadec-2-enoyl-[acp] + H2O (EC 2.3.1.85), encoded by FASN.
- NADP + Palmitoyl-ACP <=> H + NADPH + (2E)-Hexadecenoyl-ACP in the cytosol. r0773 Hexadecanoyl-[acp] + NADP+ --> trans-Hexadec-2-enoyl-[acp] + NADPH + H+ (EC 2.3.1.85), encoded by FASN.
- H2O + Palmitoyl-ACP => H + acyl carrier protein + Hexadecanoic acid in the cytosol. FA160ACPH Hexadecanoyl-[acp] + H2O --> Acyl-carrier protein + Hexadecanoic acid (EC 3.1.2.14), encoded by FASN.